Cofactor and Prosthetic Group Biosynthesis in Sphingomonas sanxanigenens DSM 19645 = NX02
Subsystem of KBase model GCF_000512205.2, a genome-scale metabolic model of Sphingomonas sanxanigenens DSM 19645 = NX02. It holds 4 reactions and 8 genes.
The model file names no subsystems; reactions are grouped by the subsystem or pathway that their identifiers have in BiGG, VMH, KEGG or MetaCyc, so a group may be only a fragment of its pathway.

- S-Adenosyl-L-methionine + S + Dethiobiotin => L-Methionine + H+ + BIOT + 5'-Deoxyadenosine in the cytosol. Biotin synthase (EC 2.8.1.6), encoded by NX02_RS10155.
- NADH + H+ + 2-C-methyl-D-erythritol2-4-cyclodiphosphate => H2O + NAD + 1-Hydroxy-2-methyl-2-butenyl 4-diphosphate in the cytosol. 2C-methyl-D-erythritol 2,4 cyclodiphosphate dehydratase, encoded by NX02_RS27880.
- ATP + L-Tyrosine + L-Cysteine + 1-deoxy-D-xylulose5-phosphate => H2O + CO2 + PPi + AMP + L-Alanine + 2 H+ + 4-Methyl-5--2-phosphoethyl-thiazole + 4-Hydroxy-benzylalcohol in the cytosol. thiazole phosphate synthesis, encoded by NX02_RS04635 and NX02_RS06325 and NX02_RS04640 and NX02_RS07765 and NX02_RS04685 and NX02_RS04540.
- S-Adenosyl-L-methionine + 2-Demethylmenaquinone 8 => S-Adenosyl-homocysteine + H+ + Menaquinone 8 in the cytosol. S-adenosylmethione:2-demethylmenaquinone methyltransferase, no gene assigned.